Biosynthesis of amino acids - Corynebacterium pseudotuberculosis Ft_2193/67
KEGG pathway cpsf01230
Organism: Corynebacterium pseudotuberculosis Ft_2193/67 (Prokaryotes > Bacteria > Actinomycetota > Corynebacterium)
Derived from the reference map by orthology, which does not show that the pathway is active here.
Class: Pathway map

Valine/isoleucine biosynthesis, pyruvate => valine / 2-oxobutanoate => isoleucine (module M00019, complete in this genome)
(1) Pyruvate => (S)-2-Acetolactate. (S)-2-Acetolactate + CO2 <=> 2 Pyruvate (R00226, EC 2.2.1.6). Catalysed by acetolactate synthase I/II/III large subunit: CPTC_01443; acetolactate synthase I/III small subunit: CPTC_01445.
(2) (S)-2-Acetolactate <=> 3-Hydroxy-3-methyl-2-oxobutanoic acid (R05071, EC 1.1.1.86). Catalysed by ketol-acid reductoisomerase: CPTC_01446.
(3) 3-Hydroxy-3-methyl-2-oxobutanoic acid => (R)-2,3-Dihydroxy-3-methylbutanoate. (R)-2,3-Dihydroxy-3-methylbutanoate + NADP+ <=> 3-Hydroxy-3-methyl-2-oxobutanoic acid + NADPH + H+ (R04440, EC 1.1.1.86). Catalysed by ketol-acid reductoisomerase: CPTC_01446.
  Alternative to steps 2-3: (S)-2-Acetolactate => (R)-2,3-Dihydroxy-3-methylbutanoate. (R)-2,3-Dihydroxy-3-methylbutanoate + NADP+ <=> (S)-2-Acetolactate + NADPH + H+ (R04439, EC 1.1.1.86). Catalysed by ketol-acid reductoisomerase: CPTC_01446.
(4) (R)-2,3-Dihydroxy-3-methylbutanoate => 3-Methyl-2-oxobutanoic acid. (R)-2,3-Dihydroxy-3-methylbutanoate <=> 3-Methyl-2-oxobutanoic acid + H2O (R04441, EC 4.2.1.9). Catalysed by dihydroxy-acid dehydratase: CPTC_01439.
(5) 3-Methyl-2-oxobutanoic acid <=> L-Valine. L-Valine + 2-Oxoglutarate <=> 3-Methyl-2-oxobutanoic acid + L-Glutamate (R01214, EC 2.6.1.42). Catalysed by branched-chain amino acid aminotransferase: CPTC_02015.
(6) New starting compound: 2-Oxobutanoate => (S)-2-Aceto-2-hydroxybutanoate. Pyruvate + 2-Oxobutanoate <=> (S)-2-Aceto-2-hydroxybutanoate + CO2 (R08648, EC 2.2.1.6). Catalysed by acetolactate synthase I/II/III large subunit: CPTC_01443; acetolactate synthase I/III small subunit: CPTC_01445.
(7) (S)-2-Aceto-2-hydroxybutanoate <=> (R)-3-Hydroxy-3-methyl-2-oxopentanoate (R05069, EC 1.1.1.86). Catalysed by ketol-acid reductoisomerase: CPTC_01446.
(8) (R)-3-Hydroxy-3-methyl-2-oxopentanoate => (R)-2,3-Dihydroxy-3-methylpentanoate. (R)-2,3-Dihydroxy-3-methylpentanoate + NADP+ <=> (R)-3-Hydroxy-3-methyl-2-oxopentanoate + NADPH + H+ (R05068, EC 1.1.1.86). Catalysed by ketol-acid reductoisomerase: CPTC_01446.
(9) (R)-2,3-Dihydroxy-3-methylpentanoate => (S)-3-Methyl-2-oxopentanoic acid. (R)-2,3-Dihydroxy-3-methylpentanoate <=> (S)-3-Methyl-2-oxopentanoic acid + H2O (R05070, EC 4.2.1.9). Catalysed by dihydroxy-acid dehydratase: CPTC_01439.
(10) (S)-3-Methyl-2-oxopentanoic acid <=> L-Isoleucine. L-Isoleucine + 2-Oxoglutarate <=> (S)-3-Methyl-2-oxopentanoic acid + L-Glutamate (R02199, EC 2.6.1.42). Catalysed by branched-chain amino acid aminotransferase: CPTC_02015.

Lysine biosynthesis, succinyl-DAP pathway, aspartate => lysine (module M00016, complete in this genome)
(1) L-Aspartate => 4-Phospho-L-aspartate. ATP + L-Aspartate <=> ADP + 4-Phospho-L-aspartate (R00480, EC 2.7.2.4). Catalysed by aspartate kinase: CPTC_00495.
(2) 4-Phospho-L-aspartate => L-Aspartate 4-semialdehyde. L-Aspartate 4-semialdehyde + Orthophosphate + NADP+ <=> 4-Phospho-L-aspartate + NADPH + H+ (R02291, EC 1.2.1.11). Catalysed by aspartate-semialdehyde dehydrogenase: CPTC_00492.
(3) L-Aspartate 4-semialdehyde => (2S,4S)-4-Hydroxy-2,3,4,5-tetrahydrodipicolinate. L-Aspartate 4-semialdehyde + Pyruvate <=> (2S,4S)-4-Hydroxy-2,3,4,5-tetrahydrodipicolinate + H2O (R10147, EC 4.3.3.7). Catalysed by 4-hydroxy-tetrahydrodipicolinate synthase: CPTC_00720, CPTC_01837, CPTC_02233.
(4) (2S,4S)-4-Hydroxy-2,3,4,5-tetrahydrodipicolinate => 2,3,4,5-Tetrahydrodipicolinate. 2,3,4,5-Tetrahydrodipicolinate + NAD+ + H2O <=> (2S,4S)-4-Hydroxy-2,3,4,5-tetrahydrodipicolinate + NADH + H+ (R04198, EC 1.17.1.8). Catalysed by 4-hydroxy-tetrahydrodipicolinate reductase: CPTC_01840. Alternatively: 2,3,4,5-Tetrahydrodipicolinate + NADP+ + H2O <=> (2S,4S)-4-Hydroxy-2,3,4,5-tetrahydrodipicolinate + NADPH + H+ (R04199, EC 1.17.1.8). Catalysed by 4-hydroxy-tetrahydrodipicolinate reductase: CPTC_01840.
(5) 2,3,4,5-Tetrahydrodipicolinate => N-Succinyl-2-L-amino-6-oxoheptanedioate. Succinyl-CoA + 2,3,4,5-Tetrahydrodipicolinate + H2O <=> CoA + N-Succinyl-2-L-amino-6-oxoheptanedioate (R04365, EC 2.3.1.117). Catalysed by 2,3,4,5-tetrahydropyridine-2,6-dicarboxylate N-succinyltransferase: CPTC_01321, CPTC_01323.
(6) N-Succinyl-2-L-amino-6-oxoheptanedioate => N-Succinyl-LL-2,6-diaminoheptanedioate. N-Succinyl-LL-2,6-diaminoheptanedioate + 2-Oxoglutarate <=> N-Succinyl-2-L-amino-6-oxoheptanedioate + L-Glutamate (R04475, EC 2.6.1.17). Catalysed by acetylornithine/N-succinyldiaminopimelate aminotransferase: CPTC_01509; N-succinyldiaminopimelate aminotransferase: CPTC_01128.
(7) N-Succinyl-LL-2,6-diaminoheptanedioate => LL-2,6-Diaminoheptanedioate. N-Succinyl-LL-2,6-diaminoheptanedioate + H2O <=> Succinate + LL-2,6-Diaminoheptanedioate (R02734, EC 3.5.1.18). Catalysed by succinyl-diaminopimelate desuccinylase: CPTC_01324.
(8) LL-2,6-Diaminoheptanedioate <=> meso-2,6-Diaminoheptanedioate (R02735, EC 5.1.1.7). Catalysed by diaminopimelate epimerase: CPTC_01813.
(9) meso-2,6-Diaminoheptanedioate => L-Lysine. meso-2,6-Diaminoheptanedioate <=> L-Lysine + CO2 (R00451, EC 4.1.1.20). Catalysed by diaminopimelate decarboxylase: CPTC_01161, CPTC_01378.

Histidine biosynthesis, PRPP => histidine (module M00026, complete in this genome)
(1) 5-Phospho-alpha-D-ribose 1-diphosphate => 1-(5-Phospho-D-ribosyl)-ATP. 1-(5-Phospho-D-ribosyl)-ATP + Diphosphate <=> ATP + 5-Phospho-alpha-D-ribose 1-diphosphate (R01071, EC 2.4.2.17). Catalysed by ATP phosphoribosyltransferase: CPTC_01608.
(2) 1-(5-Phospho-D-ribosyl)-ATP => Phosphoribosyl-AMP. 1-(5-Phospho-D-ribosyl)-ATP + H2O <=> Phosphoribosyl-AMP + Diphosphate (R04035, EC 3.6.1.31). Catalysed by phosphoribosyl-ATP pyrophosphohydrolase: CPTC_01609.
(3) Phosphoribosyl-AMP => 5-(5-Phospho-D-ribosylaminoformimino)-1-(5-phosphoribosyl)-imidazole-4-carboxamide. Phosphoribosyl-AMP + H2O <=> 5-(5-Phospho-D-ribosylaminoformimino)-1-(5-phosphoribosyl)-imidazole-4-carboxamide (R04037, EC 3.5.4.19). Catalysed by phosphoribosyl-AMP cyclohydrolase: CPTC_01931.
(4) 5-(5-Phospho-D-ribosylaminoformimino)-1-(5-phosphoribosyl)-imidazole-4-carboxamide <=> N-(5'-Phospho-D-1'-ribulosylformimino)-5-amino-1-(5''-phospho-D-ribosyl)-4-imidazolecarboxamide (R04640, EC 5.3.1.16). Catalysed by phosphoribosyl isomerase A: CPTC_01935.
(5) N-(5'-Phospho-D-1'-ribulosylformimino)-5-amino-1-(5''-phospho-D-ribosyl)-4-imidazolecarboxamide => D-erythro-1-(Imidazol-4-yl)glycerol 3-phosphate. N-(5'-Phospho-D-1'-ribulosylformimino)-5-amino-1-(5''-phospho-D-ribosyl)-4-imidazolecarboxamide + L-Glutamine <=> D-erythro-1-(Imidazol-4-yl)glycerol 3-phosphate + 1-(5'-Phosphoribosyl)-5-amino-4-imidazolecarboxamide + L-Glutamate (R04558, EC 4.3.2.10). Catalysed by imidazole glycerol-phosphate synthase subunit HisF: CPTC_01933; imidazole glycerol-phosphate synthase subunit HisH: CPTC_01936.
(6) D-erythro-1-(Imidazol-4-yl)glycerol 3-phosphate => 3-(Imidazol-4-yl)-2-oxopropyl phosphate. D-erythro-1-(Imidazol-4-yl)glycerol 3-phosphate <=> 3-(Imidazol-4-yl)-2-oxopropyl phosphate + H2O (R03457, EC 4.2.1.19). Catalysed by imidazoleglycerol-phosphate dehydratase: CPTC_01939.
(7) 3-(Imidazol-4-yl)-2-oxopropyl phosphate => L-Histidinol phosphate. L-Histidinol phosphate + 2-Oxoglutarate <=> 3-(Imidazol-4-yl)-2-oxopropyl phosphate + L-Glutamate (R03243, EC 2.6.1.9). Catalysed by histidinol-phosphate aminotransferase: CPTC_00546, CPTC_01940, CPTC_02082.
(8) L-Histidinol phosphate => L-Histidinol. L-Histidinol phosphate + H2O <=> L-Histidinol + Orthophosphate (R03013, EC 3.1.3.15). Catalysed by histidinol-phosphatase: CPTC_00068.
(9) L-Histidinol => L-Histidinal. L-Histidinol + NAD+ <=> L-Histidinal + NADH + H+ (R03012, EC 1.1.1.23). Catalysed by histidinol dehydrogenase: CPTC_01941.
(10) L-Histidinal => L-Histidine. L-Histidinal + H2O + NAD+ <=> L-Histidine + NADH + H+ (R01163, EC 1.1.1.23). Catalysed by histidinol dehydrogenase: CPTC_01941.

Shikimate pathway, phosphoenolpyruvate + erythrose-4P => chorismate (module M00022, complete in this genome)
(1) Phosphoenolpyruvate + D-Erythrose 4-phosphate => 2-Dehydro-3-deoxy-D-arabino-heptonate 7-phosphate. Phosphoenolpyruvate + D-Erythrose 4-phosphate + H2O <=> 2-Dehydro-3-deoxy-D-arabino-heptonate 7-phosphate + Orthophosphate (R01826, EC 2.5.1.54). Catalysed by 3-deoxy-7-phosphoheptulonate synthase: CPTC_01993.
(2) 2-Dehydro-3-deoxy-D-arabino-heptonate 7-phosphate => 3-Dehydroquinate. 2-Dehydro-3-deoxy-D-arabino-heptonate 7-phosphate <=> 3-Dehydroquinate + Orthophosphate (R03083, EC 4.2.3.4). Catalysed by 3-dehydroquinate synthase: CPTC_01705.
(3) 3-Dehydroquinate => 3-Dehydroshikimate. 3-Dehydroquinate <=> 3-Dehydroshikimate + H2O (R03084, EC 4.2.1.10). Catalysed by 3-dehydroquinate dehydratase II: CPTC_01704.
(4) 3-Dehydroshikimate => Shikimate. Shikimate + NADP+ <=> 3-Dehydroshikimate + NADPH + H+ (R02413, EC 1.1.1.25). Catalysed by shikimate dehydrogenase: CPTC_01346.
(5) Shikimate => Shikimate 3-phosphate. ATP + Shikimate <=> ADP + Shikimate 3-phosphate (R02412, EC 2.7.1.71). Catalysed by shikimate kinase: CPTC_01706.
(6) Shikimate 3-phosphate => 5-O-(1-Carboxyvinyl)-3-phosphoshikimate. Phosphoenolpyruvate + Shikimate 3-phosphate <=> Orthophosphate + 5-O-(1-Carboxyvinyl)-3-phosphoshikimate (R03460, EC 2.5.1.19). Catalysed by 3-phosphoshikimate 1-carboxyvinyltransferase: CPTC_00116.
(7) 5-O-(1-Carboxyvinyl)-3-phosphoshikimate => Chorismate. 5-O-(1-Carboxyvinyl)-3-phosphoshikimate <=> Chorismate + Orthophosphate (R01714, EC 4.2.3.5). Catalysed by chorismate synthase: CPTC_01707.

Tryptophan biosynthesis, chorismate => tryptophan (module M00023, complete in this genome)
(1) Chorismate => Anthranilate. Chorismate + Ammonia <=> Anthranilate + Pyruvate + H2O (R00985, EC 4.1.3.27). Catalysed by anthranilate synthase component I: CPTC_00705; anthranilate synthase component II: CPTC_00704. Alternatively: Chorismate + L-Glutamine <=> Anthranilate + Pyruvate + L-Glutamate (R00986, EC 4.1.3.27). Catalysed by anthranilate synthase component I: CPTC_00705; anthranilate synthase component II: CPTC_00704.
(2) Anthranilate => N-(5-Phospho-D-ribosyl)anthranilate. N-(5-Phospho-D-ribosyl)anthranilate + Diphosphate <=> Anthranilate + 5-Phospho-alpha-D-ribose 1-diphosphate (R01073, EC 2.4.2.18). Catalysed by anthranilate phosphoribosyltransferase: CPTC_00703.
(3) N-(5-Phospho-D-ribosyl)anthranilate <=> 1-(2-Carboxyphenylamino)-1-deoxy-D-ribulose 5-phosphate (R03509, EC 5.3.1.24). Catalysed by indole-3-glycerol phosphate synthase / phosphoribosylanthranilate isomerase: CPTC_00702; phosphoribosyl isomerase A: CPTC_01935.
(4) 1-(2-Carboxyphenylamino)-1-deoxy-D-ribulose 5-phosphate => Indoleglycerol phosphate. 1-(2-Carboxyphenylamino)-1-deoxy-D-ribulose 5-phosphate <=> Indoleglycerol phosphate + CO2 + H2O (R03508, EC 4.1.1.48). Catalysed by indole-3-glycerol phosphate synthase: CPTC_01929; indole-3-glycerol phosphate synthase / phosphoribosylanthranilate isomerase: CPTC_00702.
(5) Indoleglycerol phosphate => L-Tryptophan. L-Serine + Indoleglycerol phosphate <=> L-Tryptophan + D-Glyceraldehyde 3-phosphate + H2O (R02722, EC 4.2.1.20). Catalysed by tryptophan synthase alpha chain: CPTC_00699; tryptophan synthase beta chain: CPTC_00700.

Glycolysis, core module involving three-carbon compounds (module M00002, complete in this genome)
(1) Glycerone phosphate <=> D-Glyceraldehyde 3-phosphate. D-Glyceraldehyde 3-phosphate <=> Glycerone phosphate (R01015, EC 5.3.1.1). Catalysed by triosephosphate isomerase (TIM): CPTC_01669.
(2) D-Glyceraldehyde 3-phosphate <=> 3-Phospho-D-glyceroyl phosphate. D-Glyceraldehyde 3-phosphate + Orthophosphate + NAD+ <=> 3-Phospho-D-glyceroyl phosphate + NADH + H+ (R01061, EC 1.2.1.12). Catalysed by glyceraldehyde 3-phosphate dehydrogenase (phosphorylating): CPTC_01237, CPTC_01671.
(3) 3-Phospho-D-glyceroyl phosphate <=> 3-Phospho-D-glycerate. ATP + 3-Phospho-D-glycerate <=> ADP + 3-Phospho-D-glyceroyl phosphate (R01512, EC 2.7.2.3). Catalysed by phosphoglycerate kinase: CPTC_01670.
(4) 3-Phospho-D-glycerate <=> 2-Phospho-D-glycerate. 2-Phospho-D-glycerate <=> 3-Phospho-D-glycerate (R01518, EC 5.4.2.11). Catalysed by 2,3-bisphosphoglycerate-dependent phosphoglycerate mutase: CPTC_00405.
(5) 2-Phospho-D-glycerate <=> Phosphoenolpyruvate. 2-Phospho-D-glycerate <=> Phosphoenolpyruvate + H2O (R00658, EC 4.2.1.11). Catalysed by enolase 1/2/3: CPTC_01258.
(6) Phosphoenolpyruvate => Pyruvate. ATP + Pyruvate <=> ADP + Phosphoenolpyruvate (R00200, EC 2.7.1.40). Catalysed by pyruvate kinase: CPTC_01927.

Threonine biosynthesis, aspartate => homoserine => threonine (module M00018, complete in this genome)
(1) L-Aspartate => 4-Phospho-L-aspartate. Reaction R00480 (CPTC_00495), as in step 1 of module M00016.
(2) 4-Phospho-L-aspartate => L-Aspartate 4-semialdehyde. Reaction R02291 (CPTC_00492), as in step 2 of module M00016.
(3) L-Aspartate 4-semialdehyde => L-Homoserine. L-Homoserine + NAD+ <=> L-Aspartate 4-semialdehyde + NADH + H+ (R01773, EC 1.1.1.3). Catalysed by homoserine dehydrogenase: CPTC_01379. Alternatively: L-Homoserine + NADP+ <=> L-Aspartate 4-semialdehyde + NADPH + H+ (R01775, EC 1.1.1.3). Catalysed by homoserine dehydrogenase: CPTC_01379.
(4) L-Homoserine => O-Phospho-L-homoserine. ATP + L-Homoserine <=> ADP + O-Phospho-L-homoserine (R01771, EC 2.7.1.39). Catalysed by homoserine kinase: CPTC_01380.
(5) O-Phospho-L-homoserine => L-Threonine. O-Phospho-L-homoserine + H2O <=> L-Threonine + Orthophosphate (R01466, EC 4.2.3.1). Catalysed by threonine synthase: CPTC_02067.

Ornithine biosynthesis, glutamate => ornithine (module M00028, complete in this genome)
(1) L-Glutamate => N-Acetyl-L-glutamate. Acetyl-CoA + L-Glutamate <=> CoA + N-Acetyl-L-glutamate (R00259, EC 2.3.1.1). Catalysed by glutamate N-acetyltransferase / amino-acid N-acetyltransferase: CPTC_01507; N-acetylglutamate synthase: CPTC_00994.
(2) N-Acetyl-L-glutamate => N-Acetyl-L-glutamate 5-phosphate. ATP + N-Acetyl-L-glutamate <=> ADP + N-Acetyl-L-glutamate 5-phosphate (R02649, EC 2.7.2.8). Catalysed by acetylglutamate kinase: CPTC_01508.
(3) N-Acetyl-L-glutamate 5-phosphate => N-Acetyl-L-glutamate 5-semialdehyde. N-Acetyl-L-glutamate 5-semialdehyde + Orthophosphate + NADP+ <=> N-Acetyl-L-glutamate 5-phosphate + NADPH + H+ (R03443, EC 1.2.1.38). Catalysed by N-acetyl-gamma-glutamyl-phosphate reductase: CPTC_01506.
(4) N-Acetyl-L-glutamate 5-semialdehyde => N-Acetylornithine. N-Acetylornithine + 2-Oxoglutarate <=> N-Acetyl-L-glutamate 5-semialdehyde + L-Glutamate (R02283, EC 2.6.1.11). Catalysed by acetylornithine/N-succinyldiaminopimelate aminotransferase: CPTC_01509.
(5) N-Acetylornithine => L-Ornithine. N-Acetylornithine + L-Glutamate <=> L-Ornithine + N-Acetyl-L-glutamate (R02282, EC 2.3.1.35). Catalysed by glutamate N-acetyltransferase / amino-acid N-acetyltransferase: CPTC_01507.

Pentose phosphate pathway, non-oxidative phase, fructose-6P => ribose-5P (module M00007, complete in this genome)
(1) D-Fructose 6-phosphate + D-Glyceraldehyde 3-phosphate <=> D-Erythrose 4-phosphate + D-Xylulose 5-phosphate (R01067, EC 2.2.1.1). Catalysed by transketolase: CPTC_01662.
(2) D-Erythrose 4-phosphate + D-Fructose 6-phosphate <=> Sedoheptulose 7-phosphate + D-Glyceraldehyde 3-phosphate. Sedoheptulose 7-phosphate + D-Glyceraldehyde 3-phosphate <=> D-Erythrose 4-phosphate + D-Fructose 6-phosphate (R08575, EC 2.2.1.2). Catalysed by transaldolase: CPTC_01663.
(3) Sedoheptulose 7-phosphate + D-Glyceraldehyde 3-phosphate <=> D-Ribose 5-phosphate + D-Xylulose 5-phosphate (R01641, EC 2.2.1.1). Catalysed by transketolase: CPTC_01662.
(4) D-Xylulose 5-phosphate <=> D-Ribulose 5-phosphate. D-Ribulose 5-phosphate <=> D-Xylulose 5-phosphate (R01529, EC 5.1.3.1). Catalysed by ribulose-phosphate 3-epimerase: CPTC_01681.
(5) D-Ribulose 5-phosphate <=> D-Ribose 5-phosphate. D-Ribose 5-phosphate <=> D-Ribulose 5-phosphate (R01056, EC 5.3.1.6). Catalysed by ribose 5-phosphate isomerase B: CPTC_02200.

Serine biosynthesis, glycerate-3P => serine (module M00020, complete in this genome)
(1) 3-Phospho-D-glycerate <=> 3-Phosphonooxypyruvate. 3-Phospho-D-glycerate + NAD+ <=> 3-Phosphonooxypyruvate + NADH + H+ (R01513, EC 1.1.1.95). Catalysed by D-3-phosphoglycerate dehydrogenase / 2-oxoglutarate reductase: CPTC_01450.
(2) 3-Phosphonooxypyruvate <=> O-Phospho-L-serine. O-Phospho-L-serine + 2-Oxoglutarate <=> 3-Phosphonooxypyruvate + L-Glutamate (R04173, EC 2.6.1.52). Catalysed by phosphoserine aminotransferase: CPTC_01143.
(3) O-Phospho-L-serine => L-Serine. O-Phospho-L-serine + H2O <=> L-Serine + Orthophosphate (R00582, EC 3.1.3.3). Catalysed by phosphoserine phosphatase: CPTC_00020.

Citrate cycle, first carbon oxidation, oxaloacetate => 2-oxoglutarate (module M00010, complete in this genome)
(1) Oxaloacetate + Acetyl-CoA => Citrate. Citrate + CoA <=> Acetyl-CoA + H2O + Oxaloacetate (R00351, EC 2.3.3.1). Catalysed by citrate synthase: CPTC_01144.
(2) Citrate => Isocitrate. Citrate <=> cis-Aconitate + H2O (R01325, EC 4.2.1.3). Catalysed by aconitate hydratase A / 2-methylisocitrate dehydratase: CPTC_01641. Then: Isocitrate <=> cis-Aconitate + H2O (R01900, EC 4.2.1.3). Catalysed by aconitate hydratase A / 2-methylisocitrate dehydratase: CPTC_01641. Alternatively: Citrate <=> Isocitrate (R01324, EC 4.2.1.3). Catalysed by aconitate hydratase A / 2-methylisocitrate dehydratase: CPTC_01641.
(3) Isocitrate => 2-Oxoglutarate. Isocitrate + NADP+ <=> Oxalosuccinate + NADPH + H+ (R01899, EC 1.1.1.42). Catalysed by isocitrate dehydrogenase: CPTC_00191. Then: Oxalosuccinate <=> 2-Oxoglutarate + CO2 (R00268, EC 1.1.1.42). Catalysed by isocitrate dehydrogenase: CPTC_00191. Alternatively: Isocitrate + NADP+ <=> 2-Oxoglutarate + CO2 + NADPH + H+ (R00267, EC 1.1.1.42). Catalysed by isocitrate dehydrogenase: CPTC_00191.

Proline biosynthesis, glutamate => proline (module M00015, complete in this genome)
(1) L-Glutamate => L-Glutamyl 5-phosphate. ATP + L-Glutamate <=> ADP + L-Glutamyl 5-phosphate (R00239, EC 2.7.2.11). Catalysed by glutamate 5-kinase: CPTC_02177.
(2) L-Glutamyl 5-phosphate => L-Glutamate 5-semialdehyde. L-Glutamate 5-semialdehyde + Orthophosphate + NADP+ <=> L-Glutamyl 5-phosphate + NADPH + H+ (R03313, EC 1.2.1.41). Catalysed by glutamate-5-semialdehyde dehydrogenase: CPTC_02173.
(3) L-Glutamate 5-semialdehyde => (S)-1-Pyrroline-5-carboxylate. L-Glutamate 5-semialdehyde <=> (S)-1-Pyrroline-5-carboxylate + H2O (R03314). Non-enzymatic.
(4) (S)-1-Pyrroline-5-carboxylate => L-Proline. L-Proline + NADP+ <=> (S)-1-Pyrroline-5-carboxylate + NADPH + H+ (R01251, EC 1.5.1.2). Catalysed by pyrroline-5-carboxylate reductase: CPTC_00399.

Arginine biosynthesis, ornithine => arginine (module M00844, complete in this genome)
(1) Carbamoyl phosphate + L-Ornithine => L-Citrulline. Carbamoyl phosphate + L-Ornithine <=> Orthophosphate + L-Citrulline (R01398, EC 2.1.3.3). Catalysed by ornithine carbamoyltransferase: CPTC_01510.
(2) L-Citrulline + L-Aspartate => N-(L-Arginino)succinate. ATP + L-Citrulline + L-Aspartate <=> AMP + Diphosphate + N-(L-Arginino)succinate (R01954, EC 6.3.4.5). Catalysed by argininosuccinate synthase: CPTC_01512.
(3) N-(L-Arginino)succinate => L-Arginine + Fumarate. N-(L-Arginino)succinate <=> Fumarate + L-Arginine (R01086, EC 4.3.2.1). Catalysed by argininosuccinate lyase: CPTC_01513.

Cysteine biosynthesis, serine => cysteine (module M00021, complete in this genome)
(1) L-Serine => O-Acetyl-L-serine. L-Serine + Acetyl-CoA <=> O-Acetyl-L-serine + CoA (R00586, EC 2.3.1.30). Catalysed by serine O-acetyltransferase: CPTC_01120.
(2) O-Acetyl-L-serine + Hydrogen sulfide => L-Cysteine. O-Acetyl-L-serine + Hydrogen sulfide <=> L-Cysteine + Acetate (R00897, EC 2.5.1.47). Catalysed by cysteine synthase: CPTC_01121.

Methionine biosynthesis, aspartate => homoserine => methionine (module M00017, partly present)
(1) L-Aspartate => 4-Phospho-L-aspartate. Reaction R00480 (CPTC_00495), as in step 1 of module M00016.
(2) 4-Phospho-L-aspartate => L-Aspartate 4-semialdehyde. Reaction R02291 (CPTC_00492), as in step 2 of module M00016.
(3) L-Aspartate 4-semialdehyde => L-Homoserine. Reaction R01773 (CPTC_01379), as in step 3 of module M00018. Alternatively: Reaction R01775 (CPTC_01379), as in step 3 of module M00018.
(4) L-Homoserine => O-Succinyl-L-homoserine. Succinyl-CoA + L-Homoserine <=> CoA + O-Succinyl-L-homoserine (R01777, EC 2.3.1.46). Catalysed by homoserine O-acetyltransferase/O-succinyltransferase: CPTC_00201.
(5) O-Succinyl-L-homoserine => L-Cystathionine. Reaction R03260. No gene is listed for this step.
(6) From the product of step 3: L-Homoserine => O-Phospho-L-homoserine. Reaction R01771 (CPTC_01380), as in step 4 of module M00018.
(7) O-Phospho-L-homoserine => L-Cystathionine. Reaction R13363. No gene is listed for this step.
(8) L-Cystathionine => L-Homocysteine. Reaction R01286. No gene is listed for this step.
(9) L-Homocysteine => L-Methionine. 5-Methyltetrahydrofolate + L-Homocysteine <=> Tetrahydrofolate + L-Methionine (R00946, EC 2.1.1.13). Catalysed by 5-methyltetrahydrofolate--homocysteine methyltransferase: CPTC_01611.

Phenylalanine biosynthesis, chorismate => phenylpyruvate => phenylalanine (module M00024, partly present)
(1) Chorismate <=> Prephenate (R01715, EC 5.4.99.5). Catalysed by chorismate mutase: CPTC_01183.
(2) Prephenate => Phenylpyruvate. Prephenate <=> Phenylpyruvate + H2O + CO2 (R01373, EC 4.2.1.51). Catalysed by prephenate dehydratase: CPTC_00819.
(3) Phenylpyruvate => L-Phenylalanine. L-Phenylalanine + 2-Oxoglutarate <=> Phenylpyruvate + L-Glutamate (R00694, EC 2.6.1.9). Catalysed by histidinol-phosphate aminotransferase: CPTC_00546, CPTC_01940, CPTC_02082.

Tyrosine biosynthesis, chorismate => HPP => tyrosine (module M00025, partly present)
(1) Chorismate => Prephenate. Reaction R01715 (CPTC_01183), as in step 1 of module M00024.
(2) Prephenate => 3-(4-Hydroxyphenyl)pyruvate. Prephenate + NAD+ <=> 3-(4-Hydroxyphenyl)pyruvate + CO2 + NADH + H+ (R01728, EC 1.3.1.12). Catalysed by prephenate dehydrogenase: CPTC_00535.
(3) 3-(4-Hydroxyphenyl)pyruvate => L-Tyrosine. L-Tyrosine + 2-Oxoglutarate <=> 3-(4-Hydroxyphenyl)pyruvate + L-Glutamate (R00734, EC 2.6.1.9). Catalysed by histidinol-phosphate aminotransferase: CPTC_00546, CPTC_01940, CPTC_02082.

Isoleucine biosynthesis, pyruvate => 2-oxobutanoate (module M00535, partly present)
(1) Pyruvate => (R)-2-Methylmalate. Reaction R07399. No gene is listed for this step.
(2) (R)-2-Methylmalate => 2-Methylmaleate. (R)-2-Methylmalate <=> 2-Methylmaleate + H2O (R03896, EC 4.2.1.35). Catalysed by 3-isopropylmalate/(R)-2-methylmalate dehydratase large subunit: CPTC_01466; 3-isopropylmalate/(R)-2-methylmalate dehydratase small subunit: CPTC_01467.
(3) 2-Methylmaleate => D-erythro-3-Methylmalate. 2-Methylmaleate + H2O <=> D-erythro-3-Methylmalate (R03898, EC 4.2.1.35). Catalysed by 3-isopropylmalate/(R)-2-methylmalate dehydratase large subunit: CPTC_01466; 3-isopropylmalate/(R)-2-methylmalate dehydratase small subunit: CPTC_01467.
(4) D-erythro-3-Methylmalate => 2-Oxobutanoate. 2-Oxobutanoate + CO2 + NADH + H+ <=> D-erythro-3-Methylmalate + NAD+ (R00994, EC 1.1.1.85). Catalysed by 3-isopropylmalate dehydrogenase: CPTC_01452.

Formaldehyde assimilation, ribulose monophosphate pathway (module M00345, partly present)
(1) D-Ribulose 5-phosphate + Formaldehyde <=> D-arabino-Hex-3-ulose 6-phosphate. Reaction R05338. No gene is listed for this step.
(2) D-arabino-Hex-3-ulose 6-phosphate <=> D-Fructose 6-phosphate. Reaction R05339. No gene is listed for this step.
(3) D-Fructose 6-phosphate <=> D-Fructose 1,6-bisphosphate. ATP + D-Fructose 6-phosphate <=> ADP + D-Fructose 1,6-bisphosphate (R00756, EC 2.7.1.11). Catalysed by ATP-dependent phosphofructokinase / diphosphate-dependent phosphofructokinase: CPTC_01430.
(4) D-Fructose 1,6-bisphosphate <=> D-Glyceraldehyde 3-phosphate. D-Fructose 1,6-bisphosphate <=> Glycerone phosphate + D-Glyceraldehyde 3-phosphate (R01068, EC 4.1.2.13). Catalysed by fructose-bisphosphate aldolase, class II: CPTC_00954.

Further reactions
  L-Threonine => 2-Oxobutanoate. L-Threonine <=> 2-Oxobutanoate + Ammonia (R00996, EC 4.3.1.19). Catalysed by threonine dehydratase: CPTC_01954.
  L-Methionine => S-Adenosyl-L-methionine. Orthophosphate + Diphosphate + S-Adenosyl-L-methionine <=> ATP + L-Methionine + H2O (R00177, EC 2.5.1.6). Catalysed by S-adenosylmethionine synthetase: CPTC_01686.
  L-Arogenate => L-Phenylalanine. L-Arogenate <=> L-Phenylalanine + H2O + CO2 (R00691, EC 4.2.1.51). Catalysed by prephenate dehydratase: CPTC_00819.
  L-Serine + L-Homocysteine => L-Cystathionine. L-Serine + L-Homocysteine <=> L-Cystathionine + H2O (R01290, EC 4.2.1.22). Catalysed by cystathionine beta-synthase: CPTC_01160.
  D-Ribose 5-phosphate => 5-Phospho-alpha-D-ribose 1-diphosphate. ATP + D-Ribose 5-phosphate <=> AMP + 5-Phospho-alpha-D-ribose 1-diphosphate (R01049, EC 2.7.6.1). Catalysed by ribose-phosphate pyrophosphokinase: CPTC_01249.
  Pyruvate => Oxaloacetate. ATP + Pyruvate + HCO3- <=> ADP + Orthophosphate + Oxaloacetate (R00344, EC 6.4.1.1). Catalysed by pyruvate carboxylase: CPTC_00173.
  3-Methyl-2-oxobutanoic acid => alpha-Isopropylmalate. alpha-Isopropylmalate + CoA <=> Acetyl-CoA + 3-Methyl-2-oxobutanoic acid + H2O (R01213, EC 2.3.3.13). Catalysed by 2-isopropylmalate synthase: CPTC_00506.
  alpha-Isopropylmalate => (2R,3S)-3-Isopropylmalate. (2R,3S)-3-Isopropylmalate <=> alpha-Isopropylmalate (R10170, EC 4.2.1.33). Catalysed by 3-isopropylmalate/(R)-2-methylmalate dehydratase large subunit: CPTC_01466; 3-isopropylmalate/(R)-2-methylmalate dehydratase small subunit: CPTC_01467.
  (2R,3S)-3-Isopropylmalate => 4-Methyl-2-oxopentanoate. (2R,3S)-3-Isopropylmalate + NAD+ <=> 4-Methyl-2-oxopentanoate + CO2 + NADH + H+ (R10052, EC 1.1.1.85). Catalysed by 3-isopropylmalate dehydrogenase: CPTC_01452.
  L-Aspartate => L-Asparagine. ATP + L-Aspartate + L-Glutamine + H2O <=> AMP + Diphosphate + L-Asparagine + L-Glutamate (R00578, EC 6.3.5.4). Catalysed by asparagine synthase (glutamine-hydrolysing): CPTC_02008.
  L-Glutamate => L-Glutamine. ATP + L-Glutamate + Ammonia <=> ADP + Orthophosphate + L-Glutamine (R00253, EC 6.3.1.2). Catalysed by glutamine synthetase: CPTC_02027, CPTC_02073.
  Glycine <=> L-Serine. 5,10-Methylenetetrahydrofolate + Glycine + H2O <=> Tetrahydrofolate + L-Serine (R00945, EC 2.1.2.1). Catalysed by glycine hydroxymethyltransferase: CPTC_01274.
  L-Serine => Pyruvate. L-Serine <=> Pyruvate + Ammonia (R00220, EC 4.3.1.17, 4.3.1.19). Catalysed by L-serine dehydratase: CPTC_00294, CPTC_01722; threonine dehydratase: CPTC_01954.
  2-Oxoglutarate <=> L-Glutamate. L-Alanine + 2-Oxoglutarate <=> Pyruvate + L-Glutamate (R00258, EC 2.6.1.2). Catalysed by alanine-synthesizing transaminase: CPTC_00880.
  (S)-1-Pyrroline-5-carboxylate => L-Proline. L-Proline + NAD+ <=> (S)-1-Pyrroline-5-carboxylate + NADH + H+ (R01248, EC 1.5.1.2). Catalysed by pyrroline-5-carboxylate reductase: CPTC_00399.
  O-Phospho-L-serine => L-Cysteine. O-Phospho-L-serine + Hydrogen sulfide <=> L-Cysteine + Orthophosphate (R07274, EC 2.5.1.47). Catalysed by cysteine synthase: CPTC_01121.
  L-Histidinol => L-Histidine. L-Histidinol + 2 NAD+ + H2O <=> L-Histidine + 2 NADH + 2 H+ (R01158, EC 1.1.1.23). Catalysed by histidinol dehydrogenase: CPTC_01941.
  L-Leucine <=> 4-Methyl-2-oxopentanoate. L-Leucine + 2-Oxoglutarate <=> 4-Methyl-2-oxopentanoate + L-Glutamate (R01090, EC 2.6.1.42). Catalysed by branched-chain amino acid aminotransferase: CPTC_02015.

Modules complete in this genome
  Valine/isoleucine biosynthesis, pyruvate => valine / 2-oxobutanoate => isoleucine (M00019)
  Serine biosynthesis, glycerate-3P => serine (M00020)
  Cysteine biosynthesis, serine => cysteine (M00021)
  Shikimate pathway, phosphoenolpyruvate + erythrose-4P => chorismate (M00022)
  Tryptophan biosynthesis, chorismate => tryptophan (M00023)
  Histidine biosynthesis, PRPP => histidine (M00026)
  Ornithine biosynthesis, glutamate => ornithine (M00028)
  Citrate cycle, first carbon oxidation, oxaloacetate => 2-oxoglutarate (M00010)
  Glycolysis, core module involving three-carbon compounds (M00002)
  PRPP biosynthesis, ribose-5P => PRPP (M00005)
  Pentose phosphate pathway, non-oxidative phase, fructose-6P => ribose-5P (M00007)
  Proline biosynthesis, glutamate => proline (M00015)
  Lysine biosynthesis, succinyl-DAP pathway, aspartate => lysine (M00016)
  Threonine biosynthesis, aspartate => homoserine => threonine (M00018)
  Isoleucine biosynthesis, threonine => 2-oxobutanoate => isoleucine (M00570)
  Leucine biosynthesis, 2-oxoisovalerate => 2-oxoisocaproate (M00432)
  Arginine biosynthesis, ornithine => arginine (M00844)
